Unassigned in Escherichia coli KTE94
Subsystem of AGORA2 Escherichia coli KTE94, a genome-scale metabolic model of Escherichia coli KTE94, version 2.01. It holds 5 reactions and 10 genes.

1. Propanoate:CoA ligase (AMP-forming) irreversible
   ATP + H+ + Propionate → Propinol adenylate + Diphosphate  (cytosol)
   Genes: WGW_RS02245 or WP_001683466.1

2. Propinol Adenylate:Coa Ligase (AMP-Forming) Ec:6.2.1.17 Ec:6.2.1.1
   Propinol adenylate + CoA ⇌ AMP + H+ + Propanoyl-CoA  (cytosol)
   Genes: WGW_RS02245 or WP_001683466.1
   MetaNetX MNXR5630

3. ATP:(R)-Glycerate 3-Phosphotransferase Ec:2.7.1.31
   ATP + D-glycerate → 3-Phospho-D-glycerate + ADP + H+  (cytosol)
   Genes: (WGW_RS20655 or WGW_RS23550 or WP_001552337.1 or WP_001445571.1) or (WP_001682916.1 or WGW_RS15280 or WGW_RS11210)
   MetaNetX MNXR2756

4. Isocitrate:NADP+ Oxidoreductase (Decarboxylating) Ec:1.1.1.42
   Isocitrate + NADP+ ⇌ oxalatosuccinate(3-) + H+ + NADPH  (cytosol)
   Genes: WGW_RS17520
   KEGG R01899; MetaNetX MNXR105340

5. Oxalosuccinate:NADP+ Oxidoreductase (Decarboxylating) Ec:1.1.1.42
   oxalatosuccinate(3-) + H+ → 2-Oxoglutarate + CO2  (cytosol)
   Genes: WGW_RS17520
   KEGG R00268; MetaNetX MNXR105305

Genes: WGW_RS17520, WGW_RS02245, WP_001683466.1, WGW_RS20655, WGW_RS23550, WP_001552337.1, WP_001445571.1, WP_001682916.1, WGW_RS15280, WGW_RS11210